Path2Models BMID000000140881: Pyruvate metabolism
Organism: Ilyobacter polytropus (strain DSM 2926 / CuHBu1)
38 reactions and 93 genes.
The model assigns no subsystems; reactions are grouped by the KEGG pathway of their KEGG reaction, so a group may be only a fragment of its pathway. Arrows are two-way because the pipeline did not curate directions.

1. Acetyl-CoA:acetyl-CoA C-acetyltransferase, EC 2.3.1.16, 2.3.1.9
   CoA + acetoacetyl-CoA(4-) <=> 2 acetyl-CoA(4-)  (intracellular)
   Genes: Ilyop_0275 or Ilyop_2113
   KEGG R00238

2. acetyl-CoA:enzyme N6-(dihydrolipoyl)lysine S-acetyltransferase, EC 2.3.1.12
   dihydrolipoylprotein + acetyl-CoA(4-) <=> CoA + [Dihydrolipoyllysine-residue acetyltransferase] S-acetyldihydrolipoyllysine  (intracellular)
   Genes: Ilyop_1889 or Ilyop_1887 or Ilyop_1888 or Ilyop_1890 or Ilyop_0104 or Ilyop_0105 or Ilyop_0106 or Ilyop_0107
   KEGG R02569

3. R03270, EC 1.2.4.1
   H(+) + [Dihydrolipoyllysine-residue acetyltransferase] S-acetyldihydrolipoyllysine + Thiamine diphosphate <=> 2-Hydroxyethyl-ThPP + Enzyme N6-(lipoyl)lysine  (intracellular)
   Genes: Ilyop_1887 or Ilyop_1888 or Ilyop_1889 or Ilyop_1890 or Ilyop_0104 or Ilyop_0105 or Ilyop_0106 or Ilyop_0107
   KEGG R03270

4. pyruvate:thiamin diphosphate acetaldehydetransferase (decarboxylating), EC 1.2.4.1, 2.2.1.6, 4.1.1.1
   H(+) + H(+) + pyruvate + Thiamine diphosphate <=> CO(2) + 2-Hydroxyethyl-ThPP  (intracellular)
   Genes: Ilyop_1887 or Ilyop_1888 or Ilyop_2483 or Ilyop_2484 or Ilyop_1889 or Ilyop_1890 or Ilyop_0104 or Ilyop_0105 or Ilyop_0106 or Ilyop_0107 or MetaCyc_GJ9I_1951_MONOMER or MetaCyc_GJ9I_1952_MONOMER
   KEGG R00014

5. ATP:oxaloacetate carboxy-lyase (transphosphorylating;phosphoenolpyruvate-forming), EC 4.1.1.49
   CO(2) + ADP + phosphoenolpyruvate <=> ATP + oxaloacetate  (intracellular)
   Genes: Ilyop_1571
   KEGG R00341

6. Pyruvate:carbon-dioxide ligase (ADP-forming), EC 6.4.1.1
   pyruvate + ATP + bicarbonate <=> H(+) + oxaloacetate + ADP + phosphate  (intracellular)
   Genes: Ilyop_2503 or Ilyop_0294 or Ilyop_0300 or Ilyop_0826 or Ilyop_2089 or Ilyop_2723 or MetaCyc_GJ9I_2592_MONOMER or MetaCyc_GJ9I_311_MONOMER or MetaCyc_GJ9I_846_MONOMER
   KEGG R00344

7. oxaloacetate carboxy-lyase (pyruvate-forming), EC 1.1.1.38, 1.1.1.40, 4.1.1.-, 4.1.1.3
   H(+) + oxaloacetate <=> CO(2) + pyruvate  (intracellular)
   Genes: Ilyop_0294 or Ilyop_0300 or Ilyop_0826 or Ilyop_2089 or Ilyop_2723 or Ilyop_2503 or MetaCyc_GJ9I_2164_MONOMER or MetaCyc_GJ9I_2813_MONOMER or MetaCyc_GJ9I_317_MONOMER
   KEGG R00217, R00219

8. pyruvate:ferredoxin 2-oxidoreductase (CoA-acetylating), EC 1.2.7.-, 1.2.7.1
   H(+) + CO(2) + reduced ferredoxin + acetyl-CoA(4-) <=> CoA + oxidized ferredoxin + pyruvate  (intracellular)
   Genes: Ilyop_0104 or Ilyop_0105 or Ilyop_0106 or Ilyop_0107 or Ilyop_0053 or Ilyop_0060 or Ilyop_0152 or Ilyop_1887 or Ilyop_1888 or Ilyop_1889 or Ilyop_1890 or Ilyop_2179 or Ilyop_0543 or MetaCyc_GJ9I_112_MONOMER or MetaCyc_GJ9I_561_MONOMER or MetaCyc_GJ9I_111_MONOMER or MetaCyc_GJ9I_113_MONOMER
   KEGG R01196

9. ATP:pyruvate 2-O-phosphotransferase, EC 2.7.1.40
   pyruvate + ATP <=> H(+) + ADP + phosphoenolpyruvate  (intracellular)
   Genes: Ilyop_1759 or Ilyop_0679 or Ilyop_2265 or MetaCyc_GJ9I_1796_MONOMER
   KEGG R00200

10. ATP:pyruvate,phosphate phosphotransferase, EC 2.7.9.1
   pyruvate + ATP + phosphate <=> H(+) + diphosphate(3-) + AMP + phosphoenolpyruvate  (intracellular)
   Genes: Ilyop_1003 or MetaCyc_GJ9I_1024_MONOMER
   KEGG R00206

11. ATP:pyruvate,water phosphotransferase, EC 2.7.9.2
   H2O + pyruvate + ATP <=> 2 H(+) + AMP + phosphoenolpyruvate + phosphate  (intracellular)
   Genes: Ilyop_2265 or Ilyop_1759
   KEGG R00199

12. NTP:pyruvate O2-phosphotransferase, EC 2.7.1.40
   pyruvate + ribonucleoside triphosphate <=> ribonucleoside diphosphate + phosphoenolpyruvate  (intracellular)
   Genes: Ilyop_1759 or Ilyop_2265
   KEGG R02320

13. phosphate:oxaloacetate carboxy-lyase (adding phosphate;phosphoenolpyruvate-forming), EC 4.1.1.31
   H(+) + oxaloacetate + phosphate <=> CO(2) + H2O + phosphoenolpyruvate  (intracellular)
   Genes: Ilyop_1571
   KEGG R00345

14. (S)-malate:NAD+ oxidoreductase (decarboxylating), EC 1.1.1.38, 1.1.1.39, 1.1.1.40, 4.1.1.3
   NAD(+) + (S)-malate <=> NADH(2-) + CO(2) + pyruvate  (intracellular)
   Genes: Ilyop_2027 or MetaCyc_GJ9I_2101_MONOMER
   KEGG R00214

15. GTP:oxaloacetate carboxy-lyase (adding GTP;phosphoenolpyruvate-forming), EC 4.1.1.32
   H(+) + oxaloacetate + GTP <=> CO(2) + GDP(2-) + phosphoenolpyruvate  (intracellular)
   Genes: Ilyop_1571
   KEGG R00431

16. ITP:oxaloacetate carboxy-lyase (adding ITP; phosphoenolpyruvate-forming), EC 4.1.1.32, 4.1.1.49
   H(+) + CO(2) + phosphoenolpyruvate + IDP <=> ITP(3-) + oxaloacetate  (intracellular)
   Genes: Ilyop_1571
   KEGG R00726

17. (S)-malate:NAD+ oxidoreductase, EC 1.1.1.299, 1.1.1.37, 1.1.1.38
   H(+) + NADH(2-) + oxaloacetate <=> NAD(+) + (S)-malate  (intracellular)
   KEGG R00342

18. (S)-malate hydro-lyase (fumarate-forming), EC 4.2.1.2
   H2O + fumarate(2-) <=> (S)-malate  (intracellular)
   Genes: Ilyop_2025 or Ilyop_2026 or MetaCyc_GJ9I_2099_MONOMER or MetaCyc_GJ9I_2656_MONOMER or MetaCyc_GJ9I_472_MONOMER
   KEGG R01082

19. (S)-Malate:NADP+ oxidoreductase(oxaloacetate-decarboxylating), EC 1.1.1.38, 1.1.1.39, 1.1.1.40, 4.1.1.3
   CO(2) + pyruvate + NADPH <=> NADP(+) + (S)-malate  (intracellular)
   Genes: MetaCyc_GJ9I_2101_MONOMER
   KEGG R00216

20. enzyme N6-(dihydrolipoyl)lysine:NAD+ oxidoreductase, EC 1.8.1.4
   H(+) + NADH(2-) + Enzyme N6-(lipoyl)lysine <=> dihydrolipoylprotein + NAD(+)  (intracellular)
   Genes: Ilyop_1890 or Ilyop_0024 or Ilyop_0025 or Ilyop_0026 or Ilyop_0027 or Ilyop_0086 or Ilyop_0087 or Ilyop_0088 or Ilyop_1097 or Ilyop_1098 or Ilyop_1099 or Ilyop_1100 or Ilyop_2716 or Ilyop_2717 or Ilyop_2718 or Ilyop_2719 or Ilyop_1887 or Ilyop_1888 or Ilyop_1889 or Ilyop_0104 or Ilyop_0105 or Ilyop_0106 or Ilyop_0107
   KEGG R07618

21. acetaldehyde:NAD+ oxidoreductase (CoA-acetylating), EC 1.2.1.10
   H(+) + NADH(2-) + acetyl-CoA(4-) <=> CoA + acetaldehyde + NAD(+)  (intracellular)
   Genes: Ilyop_1230 or MetaCyc_GJ9I_2447_MONOMER
   KEGG R00228

22. Acetaldehyde:NAD+ oxidoreductase, EC 1.17.1.4, 1.2.1.18, 1.2.1.19, 1.2.1.21, 1.2.1.22, 1.2.1.24, 1.2.1.28, 1.2.1.3, 1.2.1.31, 1.2.1.32, 1.2.1.36, 1.2.1.39, 1.2.1.41, 1.2.1.46, 1.2.1.47, 1.2.1.48, 1.2.1.5, 1.2.1.69, 1.2.1.8, 1.5.1.12
   H2O + acetaldehyde + NAD(+) <=> 2 H(+) + NADH(2-) + acetate  (intracellular)
   Genes: MetaCyc_GJ9I_2447_MONOMER
   KEGG R00710

23. ATP:acetate phosphotransferase, EC 2.7.2.1, 2.7.2.15
   acetyl phosphate(2-) + ADP <=> acetate + ATP  (intracellular)
   Genes: Ilyop_0542 or MetaCyc_GJ9I_560_MONOMER
   KEGG R00315

24. Acetyl-CoA hydrolase, EC 3.1.2.1
   H2O + acetyl-CoA(4-) <=> H(+) + CoA + acetate  (intracellular)
   Genes: Ilyop_2731 or MetaCyc_GJ9I_2821_MONOMER
   KEGG R00227

25. Acetyl-CoA:propanoate CoA-transferase, EC 2.8.3.1
   acetate + propionyl-CoA(4-) <=> acetyl-CoA(4-) + propionate  (intracellular)
   Genes: Ilyop_0272
   KEGG R00928

26. acetyl-CoA:3-methyl-2-oxobutanoate C-acetyltransferase (thioester-hydrolysing, carboxymethyl-forming), EC 2.3.3.13, 4.1.3.12
   H2O + acetyl-CoA(4-) + 3-methyl-2-oxobutanoate <=> H(+) + CoA + (2S)-2-isopropylmalate(2-)  (intracellular)
   Genes: Ilyop_1164 or MetaCyc_GJ9I_1187_MONOMER
   KEGG R01213

27. acetyl-CoA:2-oxoglutarate C-acetyltransferase (thioester-hydrolysing, carboxymethyl forming), EC 2.3.3.14, 4.1.3.21
   H2O + 2-oxoglutarate + acetyl-CoA(4-) <=> H(+) + (2R)-homocitrate + CoA  (intracellular)
   Genes: Ilyop_1399
   KEGG R00271

28. acetyl-CoA:phosphate acetyltransferase, EC 2.3.1.8
   CoA + acetyl phosphate(2-) <=> acetyl-CoA(4-) + phosphate  (intracellular)
   Genes: Ilyop_0541 or MetaCyc_GJ9I_559_MONOMER
   KEGG R00230

29. Acetyl-CoA:formate C-acetyltransferase, EC 1.97.1.4, 2.3.1.54
   CoA + pyruvate <=> acetyl-CoA(4-) + formate  (intracellular)
   Genes: Ilyop_0053 or Ilyop_0060 or Ilyop_0152 or Ilyop_2179 or Ilyop_0104 or Ilyop_0105 or Ilyop_0106 or Ilyop_0107 or Ilyop_1887 or Ilyop_1888 or Ilyop_1889 or Ilyop_1890 or MetaCyc_GJ9I_2266_MONOMER or MetaCyc_GJ9I_61_MONOMER or MetaCyc_GJ9I_68_MONOMER or MetaCyc_GJ9I_159_MONOMER
   KEGG R00212

30. Acetyl-CoA:carbon-dioxide ligase (ADP-forming), EC 6.4.1.2
   H(+) + malonyl-CoA(5-) + ADP + phosphate <=> acetyl-CoA(4-) + ATP + bicarbonate  (intracellular)
   Genes: Ilyop_0401 or Ilyop_0402 or Ilyop_0678 or Ilyop_1470
   KEGG R00742

31. Acetate:CoA ligase (ADP-forming), EC 6.2.1.13
   CoA + acetate + ATP <=> acetyl-CoA(4-) + ADP + phosphate  (intracellular)
   Genes: MetaCyc_GJ9I_1516_MONOMER
   KEGG R00229

32. Acetyl phosphate phosphohydrolase, EC 3.6.1.7
   H2O + acetyl phosphate(2-) <=> H(+) + acetate + phosphate  (intracellular)
   Genes: Ilyop_1200
   KEGG R00317

33. diphosphate:acetate phosphotransferase, EC 2.7.2.12
   acetyl phosphate(2-) + phosphate <=> diphosphate(3-) + acetate  (intracellular)
   Genes: Ilyop_0542
   KEGG R00320

34. (R)-Lactate:NAD+ oxidoreductase, EC 1.1.1.28
   H(+) + NADH(2-) + pyruvate <=> (R)-lactate + NAD(+)  (intracellular)
   Genes: Ilyop_1686 or MetaCyc_GJ9I_1717_MONOMER
   KEGG R00704

35. (R)-S-Lactoylglutathione hydrolase, EC 3.1.2.6
   H(+) + (R)-lactate + glutathione <=> (R)-S-lactoylglutathionate(1-) + H2O  (intracellular)
   Genes: MetaCyc_GJ9I_474_MONOMER
   KEGG R01736

36. (R)-S-Lactoylglutathione methylglyoxal-lyase (isomerizing), EC 4.4.1.5
   methylglyoxal + glutathione <=> (R)-S-lactoylglutathionate(1-)  (intracellular)
   Genes: Ilyop_2382 or MetaCyc_GJ9I_2381_MONOMER
   KEGG R02530

37. (S)-Lactate:NAD+ oxidoreductase, EC 1.1.1.27
   H(+) + NADH(2-) + pyruvate <=> (S)-lactate + NAD(+)  (intracellular)
   KEGG R00703

38. Succinate:ubiquinone oxidoreductase, EC 1.3.5.1
   succinate(2-) + Ubiquinone <=> Ubiquinol + fumarate(2-)  (intracellular)
   Genes: Ilyop_1577 or Ilyop_2558
   KEGG R02164

Genes: Ilyop_1887, Ilyop_1888, Ilyop_2483, Ilyop_2484, Ilyop_1889, Ilyop_1890, Ilyop_0104, Ilyop_0105, Ilyop_0106, Ilyop_0107, MetaCyc_GJ9I_1951_MONOMER, MetaCyc_GJ9I_1952_MONOMER, Ilyop_1759, Ilyop_0679, Ilyop_2265, MetaCyc_GJ9I_1796_MONOMER, Ilyop_0024, Ilyop_0025, Ilyop_0026, Ilyop_0027, Ilyop_0086, Ilyop_0087, Ilyop_0088, Ilyop_1097, Ilyop_1098, Ilyop_1099, Ilyop_1100, Ilyop_2716, Ilyop_2717, Ilyop_2718, Ilyop_2719, Ilyop_1571, Ilyop_0053, Ilyop_0060, Ilyop_0152, Ilyop_2179, Ilyop_0543, MetaCyc_GJ9I_112_MONOMER, MetaCyc_GJ9I_561_MONOMER, MetaCyc_GJ9I_111_MONOMER, MetaCyc_GJ9I_113_MONOMER, Ilyop_2025, Ilyop_2026, MetaCyc_GJ9I_2099_MONOMER, MetaCyc_GJ9I_2656_MONOMER, MetaCyc_GJ9I_472_MONOMER, Ilyop_2503, Ilyop_0294, Ilyop_0300, Ilyop_0826, Ilyop_2089, Ilyop_2723, MetaCyc_GJ9I_2592_MONOMER, MetaCyc_GJ9I_311_MONOMER, MetaCyc_GJ9I_846_MONOMER, Ilyop_0275, Ilyop_2113, Ilyop_1164, MetaCyc_GJ9I_1187_MONOMER, Ilyop_1399, Ilyop_1230, MetaCyc_GJ9I_2447_MONOMER, Ilyop_0541, MetaCyc_GJ9I_559_MONOMER, Ilyop_0542, MetaCyc_GJ9I_560_MONOMER, Ilyop_1003, MetaCyc_GJ9I_1024_MONOMER, Ilyop_2382, MetaCyc_GJ9I_2381_MONOMER, Ilyop_1686, MetaCyc_GJ9I_1717_MONOMER, MetaCyc_GJ9I_2164_MONOMER, MetaCyc_GJ9I_2813_MONOMER, MetaCyc_GJ9I_317_MONOMER, Ilyop_2027, MetaCyc_GJ9I_2101_MONOMER, MetaCyc_GJ9I_2266_MONOMER, MetaCyc_GJ9I_61_MONOMER, MetaCyc_GJ9I_68_MONOMER, MetaCyc_GJ9I_159_MONOMER, Ilyop_2731, MetaCyc_GJ9I_2821_MONOMER, Ilyop_0272, Ilyop_0401, Ilyop_0402, Ilyop_0678, Ilyop_1470, Ilyop_1200, Ilyop_1577, Ilyop_2558, MetaCyc_GJ9I_474_MONOMER, MetaCyc_GJ9I_1516_MONOMER